A KEGG organism pathway
Organism: Buchnera aphidicola (Aphis glycines) (Prokaryotes > Bacteria > Enterobacteria > Buchnera)
Projected from a reference pathway through KEGG orthologs, so not all of it need apply to this organism.

## Reaction sequence 1
1. 5-Phospho-alpha-D-ribose 1-diphosphate <=> 1-(5-Phospho-D-ribosyl)-ATP. 1-(5-Phospho-D-ribosyl)-ATP + Diphosphate <=> ATP + 5-Phospho-alpha-D-ribose 1-diphosphate (R01071, EC 2.4.2.17). Catalysed by ATP phosphoribosyltransferase: hisG (IX46_00510).
2. 1-(5-Phospho-D-ribosyl)-ATP => Phosphoribosyl-AMP. 1-(5-Phospho-D-ribosyl)-ATP + H2O <=> Phosphoribosyl-AMP + Diphosphate (R04035, EC 3.6.1.31). Catalysed by phosphoribosyl-AMP cyclohydrolase / phosphoribosyl-ATP pyrophosphohydrolase: IX46_00545.
3. Phosphoribosyl-AMP => 5-(5-Phospho-D-ribosylaminoformimino)-1-(5-phosphoribosyl)-imidazole-4-carboxamide. Phosphoribosyl-AMP + H2O <=> 5-(5-Phospho-D-ribosylaminoformimino)-1-(5-phosphoribosyl)-imidazole-4-carboxamide (R04037, EC 3.5.4.19). Catalysed by phosphoribosyl-AMP cyclohydrolase / phosphoribosyl-ATP pyrophosphohydrolase: IX46_00545.
4. 5-(5-Phospho-D-ribosylaminoformimino)-1-(5-phosphoribosyl)-imidazole-4-carboxamide <=> N-(5'-Phospho-D-1'-ribulosylformimino)-5-amino-1-(5''-phospho-D-ribosyl)-4-imidazolecarboxamide (R04640, EC 5.3.1.16). Catalysed by phosphoribosylformimino-5-aminoimidazole carboxamide ribotide isomerase: IX46_00535.
5. N-(5'-Phospho-D-1'-ribulosylformimino)-5-amino-1-(5''-phospho-D-ribosyl)-4-imidazolecarboxamide => D-erythro-1-(Imidazol-4-yl)glycerol 3-phosphate. N-(5'-Phospho-D-1'-ribulosylformimino)-5-amino-1-(5''-phospho-D-ribosyl)-4-imidazolecarboxamide + L-Glutamine <=> D-erythro-1-(Imidazol-4-yl)glycerol 3-phosphate + 1-(5'-Phosphoribosyl)-5-amino-4-imidazolecarboxamide + L-Glutamate (R04558, EC 4.3.2.10). Catalysed by imidazole glycerol-phosphate synthase subunit HisF: IX46_00540; imidazole glycerol-phosphate synthase subunit HisH: IX46_00530.
6. D-erythro-1-(Imidazol-4-yl)glycerol 3-phosphate => 3-(Imidazol-4-yl)-2-oxopropyl phosphate. D-erythro-1-(Imidazol-4-yl)glycerol 3-phosphate <=> 3-(Imidazol-4-yl)-2-oxopropyl phosphate + H2O (R03457, EC 4.2.1.19). Catalysed by imidazoleglycerol-phosphate dehydratase / histidinol-phosphatase: IX46_00525.
7. 3-(Imidazol-4-yl)-2-oxopropyl phosphate <=> L-Histidinol phosphate. L-Histidinol phosphate + 2-Oxoglutarate <=> 3-(Imidazol-4-yl)-2-oxopropyl phosphate + L-Glutamate (R03243, EC 2.6.1.9). Catalysed by histidinol-phosphate aminotransferase: IX46_00520.
8. L-Histidinol phosphate => L-Histidinol. L-Histidinol phosphate + H2O <=> L-Histidinol + Orthophosphate (R03013, EC 3.1.3.15). Catalysed by imidazoleglycerol-phosphate dehydratase / histidinol-phosphatase: IX46_00525.
9. L-Histidinol => L-Histidinal. L-Histidinol + NAD+ <=> L-Histidinal + NADH + H+ (R03012, EC 1.1.1.23). Catalysed by histidinol dehydrogenase: hisD (IX46_00515).
10. L-Histidinal => L-Histidine. L-Histidinal + H2O + NAD+ <=> L-Histidine + NADH + H+ (R01163, EC 1.1.1.23). Catalysed by histidinol dehydrogenase: hisD.

## Further reactions
L-Glutamate + L-Cysteine => gamma-L-Glutamyl-L-cysteine. ATP + L-Glutamate + L-Cysteine <=> ADP + Orthophosphate + gamma-L-Glutamyl-L-cysteine (R00894, EC 6.3.2.2). Catalysed by glutamate---cysteine ligase: IX46_02100.

Name of this pathway: Histidine metabolism - Buchnera aphidicola (Aphis glycines)
KEGG pathway baph00340
Class: Metabolism > Amino acid metabolism

## Modules complete in this genome
Histidine biosynthesis, PRPP => histidine (M00026)
